Phenylalanine, tyrosine and tryptophan biosynthesis - Methylocystis sp. SB2
KEGG pathway mesz00400
Organism: Methylocystis sp. SB2 (Prokaryotes > Bacteria > Alphaproteobacteria > Methylocystis)
The steps and any description are KEGG's general ones. This genome's genes are matched to them by orthology.
Only part of this genome's gene assignments is listed here.
Class: Metabolism > Amino acid metabolism

Shikimate pathway, phosphoenolpyruvate + erythrose-4P => chorismate (module M00022, partly present):
1. Phosphoenolpyruvate + D-Erythrose 4-phosphate => 2-Dehydro-3-deoxy-D-arabino-heptonate 7-phosphate. Reaction R01826.
2. 2-Dehydro-3-deoxy-D-arabino-heptonate 7-phosphate => 3-Dehydroquinate. 2-Dehydro-3-deoxy-D-arabino-heptonate 7-phosphate <=> 3-Dehydroquinate + Orthophosphate (R03083, EC 4.2.3.4). Catalysed by shikimate kinase / 3-dehydroquinate synthase: aroB (LNB28_09040).
3. 3-Dehydroquinate <=> 3-Dehydroshikimate. 3-Dehydroquinate <=> 3-Dehydroshikimate + H2O (R03084, EC 4.2.1.10). Catalysed by 3-dehydroquinate dehydratase II: aroQ (LNB28_03620).
4. 3-Dehydroshikimate <=> Shikimate. Reaction R02413.
5. Shikimate => Shikimate 3-phosphate. ATP + Shikimate <=> ADP + Shikimate 3-phosphate (R02412, EC 2.7.1.71). Catalysed by shikimate kinase / 3-dehydroquinate synthase: aroB.
6. Shikimate 3-phosphate <=> 5-O-(1-Carboxyvinyl)-3-phosphoshikimate. Phosphoenolpyruvate + Shikimate 3-phosphate <=> Orthophosphate + 5-O-(1-Carboxyvinyl)-3-phosphoshikimate (R03460, EC 2.5.1.19). Catalysed by 3-phosphoshikimate 1-carboxyvinyltransferase: aroA (LNB28_00125).
7. 5-O-(1-Carboxyvinyl)-3-phosphoshikimate => Chorismate. 5-O-(1-Carboxyvinyl)-3-phosphoshikimate <=> Chorismate + Orthophosphate (R01714, EC 4.2.3.5). Catalysed by chorismate synthase: aroC (LNB28_15340).

Further reactions:
- Chorismate => Anthranilate. Chorismate + Ammonia <=> Anthranilate + Pyruvate + H2O (R00985, EC 4.1.3.27). Catalysed by anthranilate synthase component I: trpE (LNB28_16350).
- Chorismate => Anthranilate. Chorismate + L-Glutamine <=> Anthranilate + Pyruvate + L-Glutamate (R00986, EC 4.1.3.27). Catalysed by anthranilate synthase component I: trpE.
- 1-(2-Carboxyphenylamino)-1-deoxy-D-ribulose 5-phosphate <=> Indoleglycerol phosphate. 1-(2-Carboxyphenylamino)-1-deoxy-D-ribulose 5-phosphate <=> Indoleglycerol phosphate + CO2 + H2O (R03508, EC 4.1.1.48). Catalysed by indole-3-glycerol phosphate synthase: trpC (LNB28_16320).
- Indoleglycerol phosphate <=> L-Tryptophan. L-Serine + Indoleglycerol phosphate <=> L-Tryptophan + D-Glyceraldehyde 3-phosphate + H2O (R02722, EC 4.2.1.20). Catalysed by tryptophan synthase alpha chain: trpA (LNB28_13715).
- Phenylpyruvate <=> L-Phenylalanine. L-Phenylalanine + 2-Oxoglutarate <=> Phenylpyruvate + L-Glutamate (R00694, EC 2.6.1.1). Catalysed by aspartate aminotransferase: LNB28_16520.
- 3-(4-Hydroxyphenyl)pyruvate <=> L-Tyrosine. L-Tyrosine + 2-Oxoglutarate <=> 3-(4-Hydroxyphenyl)pyruvate + L-Glutamate (R00734, EC 2.6.1.1). Catalysed by aspartate aminotransferase: LNB28_16520.
- Indoleglycerol phosphate <=> Indole. Indoleglycerol phosphate <=> Indole + D-Glyceraldehyde 3-phosphate (R02340, EC 4.2.1.20). Catalysed by tryptophan synthase alpha chain: trpA.
- Indole => L-Tryptophan. L-Serine + Indole <=> L-Tryptophan + H2O (R00674, EC 4.2.1.20). Catalysed by tryptophan synthase alpha chain: trpA.
- L-Phenylalanine => L-Tyrosine. Tetrahydrobiopterin + L-Phenylalanine + Oxygen <=> Dihydrobiopterin + L-Tyrosine + H2O (R01795, EC 1.14.16.1). Catalysed by phenylalanine-4-hydroxylase: phhA (LNB28_13970).
